AGORA2 Escherichia coli 4 0967: Aminosugar metabolism
Organism: Escherichia coli 4 0967
18 reactions and 35 genes.

1. UDPglucosamine 4-epimerase
   UDP-glucosamine ⇌ UDP-galactosamine  (cytosol)
   Genes: WP_001265443.1 or EC40967_RS24150

2. Hexokinase (D-Glucosamine:ATP), EC 2.7.1.1, 2.7.1.8
   ATP + D-Glucosamine → ADP + D-Glucosamine 6-phosphate + proton  (cytosol)
   Genes: WP_001208141.1 or EC40967_RS25410

3. Glucosamine-6-Phosphate Deaminase, EC 3.5.99.6
   D-Glucosamine 6-phosphate + Water → D-Fructose 6-phosphate + Ammonium  (cytosol)
   Genes: WP_001237072.1 or EC40967_RS23730 or WP_000766900.1

4. Glutamine-Fructose-6-Phosphate Transaminase, EC 2.6.1.16
   D-Fructose 6-phosphate + L-glutamine → D-Glucosamine 6-phosphate + L-glutamate  (cytosol)
   Genes: 869687.5.791.peg

5. Phosphoacetylglucosamine Mutase, EC 5.4.2.3
   N-acetyl-D-glucosamine 6-phosphate(2-) ⇌ N-Acetyl-D-glucosamine 1-phosphate  (cytosol)
   Genes: WP_000090613.1 or EC40967_RS20020 or WP_000816471.1

6. UDP-N-Acetylglucosamine Diphosphorylase, EC 2.7.7.23
   N-Acetyl-D-glucosamine 1-phosphate + proton + UTP → Diphosphate + UDP-N-acetyl-alpha-D-glucosamine(2-)  (cytosol)
   Genes: 869687.5.790_5_4.peg

7. UDP-N-acetylglucosamine 2-epimerase, EC 5.1.3.14
   UDP-N-acetyl-alpha-D-glucosamine(2-) ⇌ UDP-N-acetyl-D-mannosamine  (cytosol)
   Genes: WP_000866672.1 or EC40967_RS01190 or EC40967_RS01145 or EC40967_RS03870 or WP_000823785.1 or WP_000734413.1

8. UDP-N-acetyl-D-mannosamine oxidoreductase, EC 1.1.1.336
   Water + 2 Nicotinamide adenine dinucleotide + UDP-N-acetyl-D-mannosamine → 3 proton + 2 Nicotinamide adenine dinucleotide - reduced + UDP-N-acetyl-D-mannosaminouronate  (cytosol)
   Genes: WP_000006625.1 or EC40967_RS03865

9. UDP-N-acetyl-D-glucosamine 2-epimerase (Hydrolysis), EC 3.2.1.183, 5.1.3.14, 5.1.3.7
   Water + UDP-N-acetyl-alpha-D-glucosamine(2-) ⇌ N-acetyl-D-mannosamine + proton + UDP  (cytosol)
   Genes: EC40967_RS01145 or WP_000823785.1 or EC40967_RS03870 or WP_000734413.1 or WP_000866672.1 or EC40967_RS01190

10. N-acetylneuraminate synthase, EC 2.5.1.56, 4.1.3.19
   N-acetyl-D-mannosamine + Water + Phosphoenolpyruvate → N-acetylneuraminate + hydrogenphosphate  (cytosol)
   Genes: WP_000087142.1 or EC40967_RS01200

11. N-Acetylneuraminate lyase, EC 4.1.3.3
   N-acetylneuraminate → N-acetyl-D-mannosamine + Pyruvate  (cytosol)
   Genes: (EC40967_RS06835 or WP_000224714.1) or (WP_000224714.1 or EC40967_RS06835)

12. N-Acetyl-D-Mannosamine Kinase, EC 2.7.1.60
   N-acetyl-D-mannosamine + ATP → N-acetyl-D-mannosamine 6-phosphate(2-) + ADP + proton  (cytosol)
   Genes: EC40967_RS06850 or WP_000209026.1

13. N-acetylmannosamine 6-phosphate epimerase, EC 5.1.3.9
   N-acetyl-D-mannosamine 6-phosphate(2-) ⇌ N-acetyl-D-glucosamine 6-phosphate(2-)  (cytosol)
   Genes: EC40967_RS06845

14. N-Acetylglucosamine-6-Phosphate Deacetylase, EC 3.5.1.25
   N-acetyl-D-glucosamine 6-phosphate(2-) + Water → Acetate + D-Glucosamine 6-phosphate  (cytosol)
   Genes: WP_001298738.1 or WP_000271153.1 or EC40967_RS23725

15. CMP Sialic Acid Synthase, EC 2.7.7.43
   N-acetylneuraminate + CTP → CMP-N-acetyl-beta-neuraminate(2-) + Diphosphate  (cytosol)
   Genes: EC40967_RS01195

16. UDP-N-Acetylglucosamine 4-Epimerase, EC 5.1.3.7
   UDP-N-acetyl-alpha-D-glucosamine(2-) ⇌ UDP-N-acetyl-D-galactosamine(2-)  (cytosol)
   Genes: EC40967_RS24150 or (WP_001265443.1 or EC40967_RS24150)

17. UDP-N-acetylglucosamine acyltransferase, EC 2.3.1.129
   (R)-3-Hydroxytetradecanoyl-[acyl-carrier protein] + UDP-N-acetyl-alpha-D-glucosamine(2-) ⇌ acyl carrier protein + UDP-3-O-(3-hydroxytetradecanoyl)-N-acetylglucosamine  (cytosol)
   Genes: EC40967_RS21040 or WP_000565966.1

18. UDP-N-acetylglucosamine 1-carboxyvinyltransferase (EC 2.5.1.7)
   Phosphoenolpyruvate + UDP-N-acetyl-alpha-D-glucosamine(2-) ⇌ hydrogenphosphate + UDP-N-acetyl-3-O-(1-carboxyvinyl)-D-glucosamine  (cytosol)
   Genes: EC40967_RS06985 or WP_000357259.1